Organism: Bos taurus
Category: Metabolic
Propagated by homology from PW017418

Description
A triglyceride (TG, triacylglycerol, TAG, or triacylglyceride) is an ester derived from glycerol and three fatty acids. Triglycerides are the main constituents of body fat in humans and other animals, as well as vegetable fat. They are also present in the blood to enable the bidirectional transference of adipose fat and blood glucose from the liver, and are a major component of human skin oils (Wikipedia). De novo biosynthesis of triglycerides is also known as the phosphatidic acid pathway, and it is mainly associated with the liver and adipose tissue. All membrane-localized enzymes are coloured dark green in the image. First, dihydroxyacetone phosphate (or glycerone phosphate) from glycolysis is used by the cytosolic enzyme glycerol-3-phosphate dehydrogenase [NAD(+)] to synthesize sn-glycerol 3-phosphate. Second, the mitochondrial outer membrane enzyme glycerol-3-phosphate acyltransferase esterifies an acyl-group to the sn-1 position of sn-glycerol 3-phosphate to form 1-acyl-sn-glycerol 3-phosphate (lysophosphatidic acid or LPA). The next three steps are localized to the endoplasmic reticulum membrane. The enzyme 1-acyl-sn-glycerol-3-phosphate acyltransferase converts LPA into phosphatidic acid (1,2-diacyl-sn-glycerol 3-phosphate) by esterifying an acyl-group to the sn-2 position of the glycerol backbone. Next, magnesium-dependent phosphatidate phosphatase catalyzes the conversion of phosphatidic acid into diacylglycerol. Last, the enzyme diacylglycerol O-acyltransferase synthesizes triacylglycerol from diacylglycerol and a fatty acyl-CoA.

Steps
1. NADH + Dihydroxyacetone phosphate + Hydrogen Ion => NAD + Glycerol 3-phosphate; catalysed by Glycerol-3-phosphate dehydrogenase [NAD(+)], cytoplasmic (GPD1)
2. Tetradecanoyl-CoA + Glycerol 3-phosphate => Coenzyme A + LPA(14:0/0:0); catalysed by Dihydroxyacetone phosphate acyltransferase (GNPAT)
3. Transport: LPA(14:0/0:0) [Mitochondrial Outer Membrane] => LPA(14:0/0:0) [Endoplasmic Reticulum Membrane]
4. LPA(14:0/0:0) + Meadoyl-CoA => Coenzyme A + PA(14:0/20:3(5Z,8Z,11Z)); catalysed by 1-acyl-sn-glycerol-3-phosphate acyltransferase alpha (AGPAT1)
5. Water + PA(14:0/20:3(5Z,8Z,11Z)) => DG(14:0/20:3(5Z,8Z,11Z)/0:0) + Phosphate; catalysed by Lipin 1 (LPIN1)
6. Clupanodonoyl-CoA + DG(14:0/20:3(5Z,8Z,11Z)/0:0) => TG(14:0/20:3(5Z,8Z,11Z)/22:5(7Z,10Z,13Z,16Z,19Z)) + Coenzyme A; catalysed by Diacylglycerol O-acyltransferase 1 (DGAT1)

Linked pathways
Glycolysis via Dihydroxyacetone phosphate

Proteins
Glycerol-3-phosphate dehydrogenase [NAD(+)], cytoplasmic (GPD1, Q5EA88); Dihydroxyacetone phosphate acyltransferase (GNPAT, A4IF87); Lipin 1 (LPIN1, E1BPE8); Diacylglycerol O-acyltransferase 1 (DGAT1, Q8MK44); 1-acyl-sn-glycerol-3-phosphate acyltransferase alpha (AGPAT1, Q95JH2)

Metabolites
Clupanodonoyl-CoA; Coenzyme A; DG(14:0/20:3(5Z,8Z,11Z)/0:0); Dihydroxyacetone phosphate; Glycerol 3-phosphate; Hydrogen Ion; LPA(14:0/0:0); Meadoyl-CoA; NAD; NADH; PA(14:0/20:3(5Z,8Z,11Z)); Phosphate; TG(14:0/20:3(5Z,8Z,11Z)/22:5(7Z,10Z,13Z,16Z,19Z)); Tetradecanoyl-CoA; Water

References
PMID 8944226

Pathway: De Novo Triacylglycerol Biosynthesis TG(14:0/20:3(5Z,8Z,11Z)/22:5(7Z,10Z,13Z,16Z,19Z)) (SMP0072992, PW074008)